A KEGG organism pathway
Organism: Eubacterium maltosivorans (Prokaryotes > Bacteria > Clostridia > Eubacterium) (part 1 of 5)
The steps and any description are KEGG's general ones. This genome's genes are matched to them by orthology.

[Reaction sequence 1]
Step 1: Acetyl-[acyl-carrier protein] + Malonyl-[acyl-carrier protein] <=> Acetoacetyl-[acp]. Acetyl-[acyl-carrier protein] + Malonyl-[acyl-carrier protein] <=> Acetoacetyl-[acp] + CO2 + Acyl-carrier protein (R04355, EC 2.3.1.179). Catalysed by 3-oxoacyl-[acyl-carrier-protein] synthase II: fabF (CPZ25_001360).
Step 2: Acetoacetyl-[acp] <=> (3R)-3-Hydroxybutanoyl-[acyl-carrier protein]. (3R)-3-Hydroxybutanoyl-[acyl-carrier protein] + NADP+ <=> Acetoacetyl-[acp] + NADPH + H+ (R04533, EC 1.1.1.100). Catalysed by 3-oxoacyl-[acyl-carrier protein] reductase: fabG (CPZ25_001355), CPZ25_015380, CPZ25_020310.
Step 3: (3R)-3-Hydroxybutanoyl-[acyl-carrier protein] <=> But-2-enoyl-[acyl-carrier protein]. (3R)-3-Hydroxybutanoyl-[acyl-carrier protein] <=> But-2-enoyl-[acyl-carrier protein] + H2O (R04428, EC 4.2.1.59). Catalysed by 3-hydroxyacyl-[acyl-carrier-protein] dehydratase: fabZ (CPZ25_001365).
Step 4: But-2-enoyl-[acyl-carrier protein] <=> Butyryl-[acp]. Butyryl-[acp] + NAD+ <=> But-2-enoyl-[acyl-carrier protein] + NADH + H+ (R04429, EC 1.3.1.9). Catalysed by enoyl-[acyl-carrier protein] reductase II: CPZ25_001340.
Step 5: Butyryl-[acp] + Malonyl-[acyl-carrier protein] <=> 3-Oxohexanoyl-[acp]. Butyryl-[acp] + Malonyl-[acyl-carrier protein] <=> 3-Oxohexanoyl-[acp] + CO2 + Acyl-carrier protein (R04952, EC 2.3.1.179). Catalysed by 3-oxoacyl-[acyl-carrier-protein] synthase II: fabF.
Step 6: 3-Oxohexanoyl-[acp] <=> (3R)-3-Hydroxyhexanoyl-[acyl-carrier protein]. (3R)-3-Hydroxyhexanoyl-[acyl-carrier protein] + NADP+ <=> 3-Oxohexanoyl-[acp] + NADPH + H+ (R04953, EC 1.1.1.100). Catalysed by 3-oxoacyl-[acyl-carrier protein] reductase: fabG, CPZ25_015380, CPZ25_020310.
Step 7: (3R)-3-Hydroxyhexanoyl-[acyl-carrier protein] <=> trans-Hex-2-enoyl-[acp]. (3R)-3-Hydroxyhexanoyl-[acyl-carrier protein] <=> trans-Hex-2-enoyl-[acp] + H2O (R04954, EC 4.2.1.59). Catalysed by 3-hydroxyacyl-[acyl-carrier-protein] dehydratase: fabZ.
Step 8: trans-Hex-2-enoyl-[acp] <=> Hexanoyl-[acp]. Hexanoyl-[acp] + NAD+ <=> trans-Hex-2-enoyl-[acp] + NADH + H+ (R04955, EC 1.3.1.9). Catalysed by enoyl-[acyl-carrier protein] reductase II: CPZ25_001340.
Step 9: Hexanoyl-[acp] + Malonyl-[acyl-carrier protein] <=> 3-Oxooctanoyl-[acp]. Hexanoyl-[acp] + Malonyl-[acyl-carrier protein] <=> 3-Oxooctanoyl-[acp] + CO2 + Acyl-carrier protein (R04957, EC 2.3.1.179). Catalysed by 3-oxoacyl-[acyl-carrier-protein] synthase II: fabF.
Step 10: 3-Oxooctanoyl-[acp] <=> (3R)-3-Hydroxyoctanoyl-[acyl-carrier protein]. (3R)-3-Hydroxyoctanoyl-[acyl-carrier protein] + NADP+ <=> 3-Oxooctanoyl-[acp] + NADPH + H+ (R04536, EC 1.1.1.100). Catalysed by 3-oxoacyl-[acyl-carrier protein] reductase: fabG, CPZ25_015380, CPZ25_020310.
Step 11: (3R)-3-Hydroxyoctanoyl-[acyl-carrier protein] <=> trans-Oct-2-enoyl-[acp]. (3R)-3-Hydroxyoctanoyl-[acyl-carrier protein] <=> trans-Oct-2-enoyl-[acp] + H2O (R04537, EC 4.2.1.59). Catalysed by 3-hydroxyacyl-[acyl-carrier-protein] dehydratase: fabZ.
Step 12: trans-Oct-2-enoyl-[acp] <=> Octanoyl-[acp]. Octanoyl-[acp] + NAD+ <=> trans-Oct-2-enoyl-[acp] + NADH + H+ (R04958, EC 1.3.1.9). Catalysed by enoyl-[acyl-carrier protein] reductase II: CPZ25_001340.
Step 13: Octanoyl-[acp] + Malonyl-[acyl-carrier protein] <=> 3-Oxodecanoyl-[acp]. Octanoyl-[acp] + Malonyl-[acyl-carrier protein] <=> 3-Oxodecanoyl-[acp] + CO2 + Acyl-carrier protein (R04960, EC 2.3.1.179). Catalysed by 3-oxoacyl-[acyl-carrier-protein] synthase II: fabF.
Step 14: 3-Oxodecanoyl-[acp] <=> (3R)-3-Hydroxydecanoyl-[acyl-carrier protein]. (3R)-3-Hydroxydecanoyl-[acyl-carrier protein] + NADP+ <=> 3-Oxodecanoyl-[acp] + NADPH (R04534, EC 1.1.1.100). Catalysed by 3-oxoacyl-[acyl-carrier protein] reductase: fabG, CPZ25_015380, CPZ25_020310.
Step 15: (3R)-3-Hydroxydecanoyl-[acyl-carrier protein] <=> trans-Dec-2-enoyl-[acp]. (3R)-3-Hydroxydecanoyl-[acyl-carrier protein] <=> trans-Dec-2-enoyl-[acp] + H2O (R04535, EC 4.2.1.59). Catalysed by 3-hydroxyacyl-[acyl-carrier-protein] dehydratase: fabZ.
Step 16: trans-Dec-2-enoyl-[acp] <=> Decanoyl-[acp]. Decanoyl-[acp] + NAD+ <=> trans-Dec-2-enoyl-[acp] + NADH + H+ (R04961, EC 1.3.1.9). Catalysed by enoyl-[acyl-carrier protein] reductase II: CPZ25_001340.
Step 17: Decanoyl-[acp] + Malonyl-[acyl-carrier protein] <=> 3-Oxododecanoyl-[acp]. Decanoyl-[acp] + Malonyl-[acyl-carrier protein] <=> 3-Oxododecanoyl-[acp] + CO2 + Acyl-carrier protein (R04963, EC 2.3.1.179). Catalysed by 3-oxoacyl-[acyl-carrier-protein] synthase II: fabF.
Step 18: 3-Oxododecanoyl-[acp] <=> (3R)-3-Hydroxydodecanoyl-[acyl-carrier protein]. (3R)-3-Hydroxydodecanoyl-[acyl-carrier protein] + NADP+ <=> 3-Oxododecanoyl-[acp] + NADPH + H+ (R04964, EC 1.1.1.100). Catalysed by 3-oxoacyl-[acyl-carrier protein] reductase: fabG, CPZ25_015380, CPZ25_020310.
Step 19: (3R)-3-Hydroxydodecanoyl-[acyl-carrier protein] <=> trans-Dodec-2-enoyl-[acp]. (3R)-3-Hydroxydodecanoyl-[acyl-carrier protein] <=> trans-Dodec-2-enoyl-[acp] + H2O (R04965, EC 4.2.1.59). Catalysed by 3-hydroxyacyl-[acyl-carrier-protein] dehydratase: fabZ.
Step 20: trans-Dodec-2-enoyl-[acp] <=> Dodecanoyl-[acyl-carrier protein]. Dodecanoyl-[acyl-carrier protein] + NAD+ <=> trans-Dodec-2-enoyl-[acp] + NADH + H+ (R04724, EC 1.3.1.9). Catalysed by enoyl-[acyl-carrier protein] reductase II: CPZ25_001340.
Step 21: Dodecanoyl-[acyl-carrier protein] + Malonyl-[acyl-carrier protein] <=> 3-Oxotetradecanoyl-[acp]. Dodecanoyl-[acyl-carrier protein] + Malonyl-[acyl-carrier protein] <=> 3-Oxotetradecanoyl-[acp] + CO2 + Acyl-carrier protein (R04726, EC 2.3.1.179). Catalysed by 3-oxoacyl-[acyl-carrier-protein] synthase II: fabF.
Step 22: 3-Oxotetradecanoyl-[acp] <=> (3R)-3-Hydroxytetradecanoyl-[acyl-carrier protein]. (3R)-3-Hydroxytetradecanoyl-[acyl-carrier protein] + NADP+ <=> 3-Oxotetradecanoyl-[acp] + NADPH + H+ (R04566, EC 1.1.1.100). Catalysed by 3-oxoacyl-[acyl-carrier protein] reductase: fabG, CPZ25_015380, CPZ25_020310.
Step 23: (3R)-3-Hydroxytetradecanoyl-[acyl-carrier protein] <=> trans-Tetradec-2-enoyl-[acp]. (3R)-3-Hydroxytetradecanoyl-[acyl-carrier protein] <=> trans-Tetradec-2-enoyl-[acp] + H2O (R04568, EC 4.2.1.59). Catalysed by 3-hydroxyacyl-[acyl-carrier-protein] dehydratase: fabZ.
Step 24: trans-Tetradec-2-enoyl-[acp] <=> Tetradecanoyl-[acp]. Tetradecanoyl-[acp] + NAD+ <=> trans-Tetradec-2-enoyl-[acp] + NADH + H+ (R04966, EC 1.3.1.9). Catalysed by enoyl-[acyl-carrier protein] reductase II: CPZ25_001340.
Step 25: Tetradecanoyl-[acp] + Malonyl-[acyl-carrier protein] <=> 3-Oxohexadecanoyl-[acp]. Tetradecanoyl-[acp] + Malonyl-[acyl-carrier protein] <=> 3-Oxohexadecanoyl-[acp] + CO2 + Acyl-carrier protein (R04968, EC 2.3.1.179). Catalysed by 3-oxoacyl-[acyl-carrier-protein] synthase II: fabF.
Step 26: 3-Oxohexadecanoyl-[acp] <=> (3R)-3-Hydroxypalmitoyl-[acyl-carrier protein]. (3R)-3-Hydroxypalmitoyl-[acyl-carrier protein] + NADP+ <=> 3-Oxohexadecanoyl-[acp] + NADPH + H+ (R04543, EC 1.1.1.100). Catalysed by 3-oxoacyl-[acyl-carrier protein] reductase: fabG, CPZ25_015380, CPZ25_020310.
Step 27: (3R)-3-Hydroxypalmitoyl-[acyl-carrier protein] <=> trans-Hexadec-2-enoyl-[acp]. (3R)-3-Hydroxypalmitoyl-[acyl-carrier protein] <=> trans-Hexadec-2-enoyl-[acp] + H2O (R04544, EC 4.2.1.59). Catalysed by 3-hydroxyacyl-[acyl-carrier-protein] dehydratase: fabZ.
Step 28: trans-Hexadec-2-enoyl-[acp] <=> Hexadecanoyl-[acp]. Hexadecanoyl-[acp] + NAD+ <=> trans-Hexadec-2-enoyl-[acp] + NADH + H+ (R04969, EC 1.3.1.9). Catalysed by enoyl-[acyl-carrier protein] reductase II: CPZ25_001340.

[Reaction sequence 2]
Step 1: Uroporphyrinogen III <=> Precorrin 2. 2 S-Adenosyl-L-methionine + Uroporphyrinogen III <=> 2 S-Adenosyl-L-homocysteine + Precorrin 2 (R03194, EC 2.1.1.107). Catalysed by uroporphyrinogen III methyltransferase / synthase: CPZ25_016790.
Step 2: Precorrin 2 <=> Sirohydrochlorin. Precorrin 2 + NAD+ <=> Sirohydrochlorin + NADH + H+ (R03947, EC 1.3.1.76). Catalysed by precorrin-2 dehydrogenase: CPZ25_016785.
Step 3: Sirohydrochlorin <=> Cobalt-sirohydrochlorin. Sirohydrochlorin + Cobalt ion <=> Cobalt-sirohydrochlorin + 2 H+ (R05807, EC 4.99.1.3). Catalysed by sirohydrochlorin cobaltochelatase: CPZ25_016805.
Step 4: Cobalt-sirohydrochlorin <=> Cobalt-factor III. Cobalt-sirohydrochlorin + S-Adenosyl-L-methionine <=> Cobalt-factor III + S-Adenosyl-L-homocysteine (R05808, EC 2.1.1.151). Catalysed by precorrin-2/cobalt-factor-2 C20-methyltransferase: cobI (CPZ25_016730).
Step 5: Cobalt-factor III <=> Cobalt-precorrin 4. S-Adenosyl-L-methionine + Cobalt-factor III + Reduced acceptor <=> S-Adenosyl-L-homocysteine + Cobalt-precorrin 4 + Acceptor (R11580, EC 2.1.1.272). Catalysed by precorrin-3B C17-methyltransferase / cobalt-factor III methyltransferase: cobJ (CPZ25_016820).
Step 6: Cobalt-precorrin 4 <=> Cobalt-precorrin 5A. Cobalt-precorrin 4 + S-Adenosyl-L-methionine <=> Cobalt-precorrin 5A + S-Adenosyl-L-homocysteine (R05810, EC 2.1.1.271). Catalysed by precorrin-4/cobalt-precorrin-4 C11-methyltransferase: cobM (CPZ25_016810).
Step 7: Cobalt-precorrin 5A <=> Cobalt-precorrin 5B. Cobalt-precorrin 5A + H2O <=> Cobalt-precorrin 5B + Acetaldehyde (R07772, EC 3.7.1.12). Catalysed by cobalt-precorrin 5A hydrolase: CPZ25_016815.
Step 8: Cobalt-precorrin 5B <=> Cobalt-precorrin 6. Cobalt-precorrin 5B + S-Adenosyl-L-methionine <=> Cobalt-precorrin 6 + S-Adenosyl-L-homocysteine (R07773, EC 2.1.1.195). Catalysed by cobalt-precorrin-5B (C1)-methyltransferase: cbiD (CPZ25_016735).
Step 9: Cobalt-precorrin 6 <=> Cobalt-dihydro-precorrin 6. Cobalt-precorrin 6 + NADH + H+ <=> Cobalt-dihydro-precorrin 6 + NAD+ (R05812, EC 1.3.1.106). Catalysed by precorrin-6A/cobalt-precorrin-6A reductase: cobK (CPZ25_016825).
Step 10: Cobalt-dihydro-precorrin 6 <=> Cobalt-precorrin 7. Cobalt-dihydro-precorrin 6 + S-Adenosyl-L-methionine <=> Cobalt-precorrin 7 + S-Adenosyl-L-homocysteine + CO2 (R07774, EC 2.1.1.196). Catalysed by cobalt-precorrin-6B (C15)-methyltransferase: cbiT (CPZ25_016745).
Step 11: Cobalt-precorrin 7 <=> Cobalt-precorrin 8. Cobalt-precorrin 7 + S-Adenosyl-L-methionine <=> Cobalt-precorrin 8 + S-Adenosyl-L-homocysteine (R07775, EC 2.1.1.289). Catalysed by cobalt-precorrin-7 (C5)-methyltransferase: cbiE (CPZ25_016740).
Step 12: Cobalt-precorrin 8 <=> Cobyrinate (R05814, EC 5.4.99.60). Catalysed by precorrin-8X/cobalt-precorrin-8 methylmutase: cbiC (CPZ25_016725).
Step 13: Cobyrinate <=> Cob(II)yrinate a,c diamide. Cobyrinate + 2 L-Glutamine + 2 ATP + 2 H2O <=> Cob(II)yrinate a,c diamide + 2 L-Glutamate + 2 ADP + 2 Orthophosphate (R05815, EC 6.3.5.11). Catalysed by cobyrinic acid a,c-diamide synthase: CPZ25_016715.

[Reaction sequence 3]
Step 1: Pyruvate <=> (S)-2-Acetolactate. (S)-2-Acetolactate + CO2 <=> 2 Pyruvate (R00226, EC 2.2.1.6). Catalysed by acetolactate synthase I/II/III large subunit: ilvB (CPZ25_003035), ilvB (CPZ25_006015), ilvB (CPZ25_006615); acetolactate synthase I/III small subunit: CPZ25_006610.
Step 2: (S)-2-Acetolactate <=> 3-Hydroxy-3-methyl-2-oxobutanoic acid (R05071, EC 1.1.1.86). Catalysed by ketol-acid reductoisomerase: CPZ25_006045.
Step 3: 3-Hydroxy-3-methyl-2-oxobutanoic acid => (R)-2,3-Dihydroxy-3-methylbutanoate. (R)-2,3-Dihydroxy-3-methylbutanoate + NADP+ <=> 3-Hydroxy-3-methyl-2-oxobutanoic acid + NADPH + H+ (R04440, EC 1.1.1.86). Catalysed by ketol-acid reductoisomerase: CPZ25_006045.
- Alternative to steps 2-3: (S)-2-Acetolactate => (R)-2,3-Dihydroxy-3-methylbutanoate. (R)-2,3-Dihydroxy-3-methylbutanoate + NADP+ <=> (S)-2-Acetolactate + NADPH + H+ (R04439, EC 1.1.1.86). Catalysed by ketol-acid reductoisomerase: CPZ25_006045.
Step 4: (R)-2,3-Dihydroxy-3-methylbutanoate <=> 3-Methyl-2-oxobutanoic acid. (R)-2,3-Dihydroxy-3-methylbutanoate <=> 3-Methyl-2-oxobutanoic acid + H2O (R04441, EC 4.2.1.9). Catalysed by dihydroxy-acid dehydratase: ilvD (CPZ25_006020), CPZ25_013365.
Step 5: 3-Methyl-2-oxobutanoic acid <=> L-Valine. L-Valine + 2-Oxoglutarate <=> 3-Methyl-2-oxobutanoic acid + L-Glutamate (R01214, EC 2.6.1.42). Catalysed by branched-chain amino acid aminotransferase: CPZ25_012335.
Step 6: New starting compound: 2-Oxobutanoate <=> (S)-2-Aceto-2-hydroxybutanoate. Pyruvate + 2-Oxobutanoate <=> (S)-2-Aceto-2-hydroxybutanoate + CO2 (R08648, EC 2.2.1.6). Catalysed by acetolactate synthase I/II/III large subunit: ilvB; acetolactate synthase I/III small subunit: CPZ25_006610.
Step 7: (S)-2-Aceto-2-hydroxybutanoate <=> (R)-3-Hydroxy-3-methyl-2-oxopentanoate (R05069, EC 1.1.1.86). Catalysed by ketol-acid reductoisomerase: CPZ25_006045.
Step 8: (R)-3-Hydroxy-3-methyl-2-oxopentanoate => (R)-2,3-Dihydroxy-3-methylpentanoate. (R)-2,3-Dihydroxy-3-methylpentanoate + NADP+ <=> (R)-3-Hydroxy-3-methyl-2-oxopentanoate + NADPH + H+ (R05068, EC 1.1.1.86). Catalysed by ketol-acid reductoisomerase: CPZ25_006045.
Step 9: (R)-2,3-Dihydroxy-3-methylpentanoate <=> (S)-3-Methyl-2-oxopentanoic acid. (R)-2,3-Dihydroxy-3-methylpentanoate <=> (S)-3-Methyl-2-oxopentanoic acid + H2O (R05070, EC 4.2.1.9). Catalysed by dihydroxy-acid dehydratase: ilvD, CPZ25_013365.
Step 10: (S)-3-Methyl-2-oxopentanoic acid <=> L-Isoleucine. L-Isoleucine + 2-Oxoglutarate <=> (S)-3-Methyl-2-oxopentanoic acid + L-Glutamate (R02199, EC 2.6.1.42). Catalysed by branched-chain amino acid aminotransferase: CPZ25_012335.

[Reaction sequence 4]
Step 1: 5-Phospho-alpha-D-ribose 1-diphosphate <=> 1-(5-Phospho-D-ribosyl)-ATP. 1-(5-Phospho-D-ribosyl)-ATP + Diphosphate <=> ATP + 5-Phospho-alpha-D-ribose 1-diphosphate (R01071, EC 2.4.2.17). Catalysed by ATP phosphoribosyltransferase: CPZ25_011995; ATP phosphoribosyltransferase regulatory subunit: hisZ (CPZ25_011990).
Step 2: 1-(5-Phospho-D-ribosyl)-ATP <=> Phosphoribosyl-AMP. 1-(5-Phospho-D-ribosyl)-ATP + H2O <=> Phosphoribosyl-AMP + Diphosphate (R04035, EC 3.6.1.31). Catalysed by phosphoribosyl-AMP cyclohydrolase / phosphoribosyl-ATP pyrophosphohydrolase: CPZ25_012030.
Step 3: Phosphoribosyl-AMP <=> 5-(5-Phospho-D-ribosylaminoformimino)-1-(5-phosphoribosyl)-imidazole-4-carboxamide. Phosphoribosyl-AMP + H2O <=> 5-(5-Phospho-D-ribosylaminoformimino)-1-(5-phosphoribosyl)-imidazole-4-carboxamide (R04037, EC 3.5.4.19). Catalysed by phosphoribosyl-AMP cyclohydrolase / phosphoribosyl-ATP pyrophosphohydrolase: CPZ25_012030.
Step 4: 5-(5-Phospho-D-ribosylaminoformimino)-1-(5-phosphoribosyl)-imidazole-4-carboxamide <=> N-(5'-Phospho-D-1'-ribulosylformimino)-5-amino-1-(5''-phospho-D-ribosyl)-4-imidazolecarboxamide (R04640, EC 5.3.1.16). Catalysed by phosphoribosylformimino-5-aminoimidazole carboxamide ribotide isomerase: CPZ25_012020.
Step 5: N-(5'-Phospho-D-1'-ribulosylformimino)-5-amino-1-(5''-phospho-D-ribosyl)-4-imidazolecarboxamide <=> D-erythro-1-(Imidazol-4-yl)glycerol 3-phosphate. N-(5'-Phospho-D-1'-ribulosylformimino)-5-amino-1-(5''-phospho-D-ribosyl)-4-imidazolecarboxamide + L-Glutamine <=> D-erythro-1-(Imidazol-4-yl)glycerol 3-phosphate + 1-(5'-Phosphoribosyl)-5-amino-4-imidazolecarboxamide + L-Glutamate (R04558, EC 4.3.2.10). Catalysed by imidazole glycerol-phosphate synthase subunit HisF: CPZ25_012025; imidazole glycerol-phosphate synthase subunit HisH: hisH (CPZ25_012015).
Step 6: D-erythro-1-(Imidazol-4-yl)glycerol 3-phosphate <=> 3-(Imidazol-4-yl)-2-oxopropyl phosphate. D-erythro-1-(Imidazol-4-yl)glycerol 3-phosphate <=> 3-(Imidazol-4-yl)-2-oxopropyl phosphate + H2O (R03457, EC 4.2.1.19). Catalysed by imidazoleglycerol-phosphate dehydratase: CPZ25_012010.
Step 7: 3-(Imidazol-4-yl)-2-oxopropyl phosphate <=> L-Histidinol phosphate. L-Histidinol phosphate + 2-Oxoglutarate <=> 3-(Imidazol-4-yl)-2-oxopropyl phosphate + L-Glutamate (R03243, EC 2.6.1.9). Catalysed by histidinol-phosphate aminotransferase: hisC (CPZ25_012005).
Step 8: L-Histidinol phosphate <=> L-Histidinol. L-Histidinol phosphate + H2O <=> L-Histidinol + Orthophosphate (R03013, EC 3.1.3.15). Catalysed by histidinol-phosphatase (PHP family): CPZ25_000530, CPZ25_001735.
Step 9: L-Histidinol <=> L-Histidinal. L-Histidinol + NAD+ <=> L-Histidinal + NADH + H+ (R03012, EC 1.1.1.23). Catalysed by histidinol dehydrogenase: hisD (CPZ25_012000).
Step 10: L-Histidinal <=> L-Histidine. L-Histidinal + H2O + NAD+ <=> L-Histidine + NADH + H+ (R01163, EC 1.1.1.23). Catalysed by histidinol dehydrogenase: hisD.

[Reaction sequence 5]
Step 1: alpha-D-Glucose <=> alpha-D-Glucose 6-phosphate. ATP + alpha-D-Glucose <=> ADP + alpha-D-Glucose 6-phosphate (R01786, EC 2.7.1.2). Catalysed by glucokinase: CPZ25_014455.
Step 2: alpha-D-Glucose 6-phosphate <=> D-Fructose 6-phosphate (R13199, EC 5.3.1.9). Catalysed by glucose-6-phosphate isomerase: CPZ25_000915.
Step 3: D-Fructose 6-phosphate <=> D-Fructose 1,6-bisphosphate. ATP + D-Fructose 6-phosphate <=> ADP + D-Fructose 1,6-bisphosphate (R00756, EC 2.7.1.11). Catalysed by 6-phosphofructokinase 1: pfkA (CPZ25_007785).
Step 4: D-Fructose 1,6-bisphosphate <=> Glycerone phosphate + D-Glyceraldehyde 3-phosphate (R01068, EC 4.1.2.13). Catalysed by fructose-bisphosphate aldolase, class I: CPZ25_019360; fructose-bisphosphate aldolase, class II: fba (CPZ25_007295), CPZ25_010070, fba (CPZ25_016765), CPZ25_020330.
Step 5: Glycerone phosphate <=> D-Glyceraldehyde 3-phosphate. D-Glyceraldehyde 3-phosphate <=> Glycerone phosphate (R01015, EC 5.3.1.1). Catalysed by triosephosphate isomerase (TIM): CPZ25_004705, CPZ25_012840, CPZ25_016415.
Step 6: D-Glyceraldehyde 3-phosphate <=> 3-Phospho-D-glyceroyl phosphate. D-Glyceraldehyde 3-phosphate + Orthophosphate + NAD+ <=> 3-Phospho-D-glyceroyl phosphate + NADH + H+ (R01061, EC 1.2.1.12). Catalysed by glyceraldehyde 3-phosphate dehydrogenase (phosphorylating): gap (CPZ25_016405).
Step 7: 3-Phospho-D-glyceroyl phosphate <=> 3-Phospho-D-glycerate. ATP + 3-Phospho-D-glycerate <=> ADP + 3-Phospho-D-glyceroyl phosphate (R01512, EC 2.7.2.3). Catalysed by phosphoglycerate kinase: pgk (CPZ25_016410).
Step 8: 3-Phospho-D-glycerate <=> 2-Phospho-D-glycerate. 2-Phospho-D-glycerate <=> 3-Phospho-D-glycerate (R01518, EC 5.4.2.11, 5.4.2.12). Catalysed by 2,3-bisphosphoglycerate-dependent phosphoglycerate mutase: CPZ25_006195; 2,3-bisphosphoglycerate-independent phosphoglycerate mutase: CPZ25_016420.
Step 9: 2-Phospho-D-glycerate <=> Phosphoenolpyruvate. 2-Phospho-D-glycerate <=> Phosphoenolpyruvate + H2O (R00658, EC 4.2.1.11). Catalysed by enolase 1/2/3: eno (CPZ25_012395).
Step 10: Phosphoenolpyruvate <=> Pyruvate. ATP + Pyruvate <=> ADP + Phosphoenolpyruvate (R00200, EC 2.7.1.40). Catalysed by pyruvate kinase: pyk (CPZ25_007780).

[Reaction sequence 6]
Step 1: L-Aspartate <=> 4-Phospho-L-aspartate. ATP + L-Aspartate <=> ADP + 4-Phospho-L-aspartate (R00480, EC 2.7.2.4). Catalysed by aspartate kinase: CPZ25_007905, CPZ25_020400.
Step 2: 4-Phospho-L-aspartate <=> L-Aspartate 4-semialdehyde. L-Aspartate 4-semialdehyde + Orthophosphate + NADP+ <=> 4-Phospho-L-aspartate + NADPH + H+ (R02291, EC 1.2.1.11). Catalysed by aspartate-semialdehyde dehydrogenase: CPZ25_020420.
Step 3: L-Aspartate 4-semialdehyde <=> (2S,4S)-4-Hydroxy-2,3,4,5-tetrahydrodipicolinate. L-Aspartate 4-semialdehyde + Pyruvate <=> (2S,4S)-4-Hydroxy-2,3,4,5-tetrahydrodipicolinate + H2O (R10147, EC 4.3.3.7). Catalysed by 4-hydroxy-tetrahydrodipicolinate synthase: CPZ25_002260, CPZ25_015370, CPZ25_020415.
Step 4: (2S,4S)-4-Hydroxy-2,3,4,5-tetrahydrodipicolinate <=> 2,3,4,5-Tetrahydrodipicolinate. 2,3,4,5-Tetrahydrodipicolinate + NAD+ + H2O <=> (2S,4S)-4-Hydroxy-2,3,4,5-tetrahydrodipicolinate + NADH + H+ (R04198, EC 1.17.1.8). Catalysed by 4-hydroxy-tetrahydrodipicolinate reductase: CPZ25_020410. Alternatively: 2,3,4,5-Tetrahydrodipicolinate + NADP+ + H2O <=> (2S,4S)-4-Hydroxy-2,3,4,5-tetrahydrodipicolinate + NADPH + H+ (R04199, EC 1.17.1.8). Catalysed by 4-hydroxy-tetrahydrodipicolinate reductase: CPZ25_020410.
Step 5: 2,3,4,5-Tetrahydrodipicolinate <=> N-Succinyl-2-L-amino-6-oxoheptanedioate. Succinyl-CoA + 2,3,4,5-Tetrahydrodipicolinate + H2O <=> CoA + N-Succinyl-2-L-amino-6-oxoheptanedioate (R04365, EC 2.3.1.117). Catalysed by 2,3,4,5-tetrahydropyridine-2,6-dicarboxylate N-succinyltransferase: dapD (CPZ25_020405).
Step 6: N-Succinyl-2-L-amino-6-oxoheptanedioate <=> N-Succinyl-LL-2,6-diaminoheptanedioate. N-Succinyl-LL-2,6-diaminoheptanedioate + 2-Oxoglutarate <=> N-Succinyl-2-L-amino-6-oxoheptanedioate + L-Glutamate (R04475, EC 2.6.1.17). Catalysed by acetylornithine/N-succinyldiaminopimelate aminotransferase: CPZ25_003345.
Step 7: N-Succinyl-LL-2,6-diaminoheptanedioate <=> LL-2,6-Diaminoheptanedioate. N-Succinyl-LL-2,6-diaminoheptanedioate + H2O <=> Succinate + LL-2,6-Diaminoheptanedioate (R02734, EC 3.5.1.18). Catalysed by succinyl-diaminopimelate desuccinylase: CPZ25_002065, CPZ25_012195.
Step 8: LL-2,6-Diaminoheptanedioate <=> meso-2,6-Diaminoheptanedioate (R02735, EC 5.1.1.7). Catalysed by diaminopimelate epimerase: CPZ25_006730.
Step 9: meso-2,6-Diaminoheptanedioate <=> L-Lysine. meso-2,6-Diaminoheptanedioate <=> L-Lysine + CO2 (R00451, EC 4.1.1.20). Catalysed by diaminopimelate decarboxylase: lysA (CPZ25_004880).

[Reaction sequence 7 (genes listed for only part of it)]
Step 1: L-Aspartate <=> 4-Phospho-L-aspartate. Reaction R00480 (CPZ25_007905, CPZ25_020400), as in step 1 of reaction sequence 6.
Step 2: 4-Phospho-L-aspartate <=> L-Aspartate 4-semialdehyde. Reaction R02291 (CPZ25_020420), as in step 2 of reaction sequence 6.
Step 3: L-Aspartate 4-semialdehyde <=> L-Homoserine. L-Homoserine + NAD+ <=> L-Aspartate 4-semialdehyde + NADH + H+ (R01773, EC 1.1.1.3). Catalysed by homoserine dehydrogenase: CPZ25_007910. Alternatively: L-Homoserine + NADP+ <=> L-Aspartate 4-semialdehyde + NADPH + H+ (R01775, EC 1.1.1.3). Catalysed by homoserine dehydrogenase: CPZ25_007910.
Step 4: L-Homoserine <=> O-Succinyl-L-homoserine. Succinyl-CoA + L-Homoserine <=> CoA + O-Succinyl-L-homoserine (R01777, EC 2.3.1.46). Catalysed by homoserine O-succinyltransferase/O-acetyltransferase: CPZ25_013945.
Step 5: O-Succinyl-L-homoserine <=> L-Cystathionine. O-Succinyl-L-homoserine + L-Cysteine <=> L-Cystathionine + Succinate (R03260, EC 2.5.1.48). Catalysed by cystathionine gamma-synthase: CPZ25_018575.
Step 6: From the product of step 3: L-Homoserine <=> O-Phospho-L-homoserine. ATP + L-Homoserine <=> ADP + O-Phospho-L-homoserine (R01771, EC 2.7.1.39). Catalysed by homoserine kinase: CPZ25_007920.
Step 7: O-Phospho-L-homoserine <=> L-Cystathionine. Reaction R13363. No gene is listed for this step.
Step 8: L-Cystathionine <=> L-Homocysteine. L-Cystathionine + H2O <=> L-Homocysteine + Ammonia + Pyruvate (R01286, EC 4.4.1.13). Catalysed by cysteine-S-conjugate beta-lyase: CPZ25_018570.
Step 9: L-Homocysteine <=> L-Methionine. 5-Methyltetrahydrofolate + L-Homocysteine <=> Tetrahydrofolate + L-Methionine (R00946, EC 2.1.1.13). Catalysed by 5-methyltetrahydrofolate--homocysteine methyltransferase: CPZ25_018550.

[Reaction sequence 8]
Step 1: D-Fructose 6-phosphate <=> D-Glucosamine 6-phosphate. L-Glutamine + D-Fructose 6-phosphate <=> L-Glutamate + D-Glucosamine 6-phosphate (R00768, EC 2.6.1.16). Catalysed by glutamine---fructose-6-phosphate transaminase (isomerizing): glmS (CPZ25_014995).
Step 2: D-Glucosamine 6-phosphate <=> alpha-D-Glucosamine 1-phosphate. alpha-D-Glucosamine 1-phosphate <=> D-Glucosamine 6-phosphate (R02060, EC 5.4.2.10). Catalysed by phosphoglucosamine mutase: CPZ25_003445.
Step 3: alpha-D-Glucosamine 1-phosphate <=> N-Acetyl-alpha-D-glucosamine 1-phosphate. Acetyl-CoA + alpha-D-Glucosamine 1-phosphate <=> CoA + N-Acetyl-alpha-D-glucosamine 1-phosphate (R05332, EC 2.3.1.157). Catalysed by bifunctional UDP-N-acetylglucosamine pyrophosphorylase / glucosamine-1-phosphate N-acetyltransferase: glmU (CPZ25_009235).
Step 4: N-Acetyl-alpha-D-glucosamine 1-phosphate <=> UDP-N-acetyl-alpha-D-glucosamine. UTP + N-Acetyl-alpha-D-glucosamine 1-phosphate <=> Diphosphate + UDP-N-acetyl-alpha-D-glucosamine (R00416, EC 2.7.7.23). Catalysed by bifunctional UDP-N-acetylglucosamine pyrophosphorylase / glucosamine-1-phosphate N-acetyltransferase: glmU.
Step 5: UDP-N-acetyl-alpha-D-glucosamine <=> UDP-N-acetyl-3-(1-carboxyvinyl)-D-glucosamine. Phosphoenolpyruvate + UDP-N-acetyl-alpha-D-glucosamine <=> UDP-N-acetyl-3-(1-carboxyvinyl)-D-glucosamine + Orthophosphate (R00660, EC 2.5.1.7). Catalysed by UDP-N-acetylglucosamine 1-carboxyvinyltransferase: CPZ25_014040.
Step 6: UDP-N-acetyl-3-(1-carboxyvinyl)-D-glucosamine <=> UDP-N-acetylmuramate. UDP-N-acetylmuramate + NAD+ <=> UDP-N-acetyl-3-(1-carboxyvinyl)-D-glucosamine + NADH + H+ (R03191, EC 1.3.1.98). Catalysed by UDP-N-acetylmuramate dehydrogenase: murB (CPZ25_008440). Alternatively: UDP-N-acetylmuramate + NADP+ <=> UDP-N-acetyl-3-(1-carboxyvinyl)-D-glucosamine + NADPH + H+ (R03192, EC 1.3.1.98). Catalysed by UDP-N-acetylmuramate dehydrogenase: murB.

[Reaction sequence 9]
Step 1: Chorismate <=> Anthranilate. Chorismate + Ammonia <=> Anthranilate + Pyruvate + H2O (R00985, EC 4.1.3.27). Catalysed by anthranilate synthase component I: trpE (CPZ25_001535); anthranilate synthase component II: CPZ25_001540. Alternatively: Chorismate + L-Glutamine <=> Anthranilate + Pyruvate + L-Glutamate (R00986, EC 4.1.3.27). Catalysed by anthranilate synthase component I: trpE; anthranilate synthase component II: CPZ25_001540.
Step 2: Anthranilate <=> N-(5-Phospho-D-ribosyl)anthranilate. N-(5-Phospho-D-ribosyl)anthranilate + Diphosphate <=> Anthranilate + 5-Phospho-alpha-D-ribose 1-diphosphate (R01073, EC 2.4.2.18). Catalysed by anthranilate phosphoribosyltransferase: trpD (CPZ25_001445), trpD (CPZ25_001545).
Step 3: N-(5-Phospho-D-ribosyl)anthranilate <=> 1-(2-Carboxyphenylamino)-1-deoxy-D-ribulose 5-phosphate (R03509, EC 5.3.1.24). Catalysed by phosphoribosylanthranilate isomerase: CPZ25_001555.
Step 4: 1-(2-Carboxyphenylamino)-1-deoxy-D-ribulose 5-phosphate <=> Indoleglycerol phosphate. 1-(2-Carboxyphenylamino)-1-deoxy-D-ribulose 5-phosphate <=> Indoleglycerol phosphate + CO2 + H2O (R03508, EC 4.1.1.48). Catalysed by indole-3-glycerol phosphate synthase: CPZ25_001550.
Step 5: Indoleglycerol phosphate <=> L-Tryptophan. L-Serine + Indoleglycerol phosphate <=> L-Tryptophan + D-Glyceraldehyde 3-phosphate + H2O (R02722, EC 4.2.1.20). Catalysed by tryptophan synthase alpha chain: CPZ25_001565; tryptophan synthase beta chain: trpB (CPZ25_001560); tryptophan synthase beta chain: CPZ25_019830.

[Reaction sequence 10]
Step 1: L-Glutamine <=> Carbamoyl phosphate. 2 ATP + L-Glutamine + HCO3- + H2O <=> 2 ADP + Orthophosphate + L-Glutamate + Carbamoyl phosphate (R00575, EC 6.3.5.5). Catalysed by carbamoyl-phosphate synthase large subunit: CPZ25_009865; carbamoyl-phosphate synthase small subunit: CPZ25_009870.
Step 2: Carbamoyl phosphate <=> N-Carbamoyl-L-aspartate. Carbamoyl phosphate + L-Aspartate <=> Orthophosphate + N-Carbamoyl-L-aspartate (R01397, EC 2.1.3.2). Catalysed by aspartate carbamoyltransferase catalytic subunit: CPZ25_011070; aspartate carbamoyltransferase regulatory subunit: CPZ25_011065.
Step 3: N-Carbamoyl-L-aspartate <=> (S)-Dihydroorotate. (S)-Dihydroorotate + H2O <=> N-Carbamoyl-L-aspartate (R01993, EC 3.5.2.3). Catalysed by dihydroorotase: CPZ25_011060.
Step 4: (S)-Dihydroorotate <=> Orotate. (S)-Dihydroorotate + NAD+ <=> Orotate + H+ + NADH (R01869, EC 1.3.1.14). Catalysed by dihydroorotate dehydrogenase electron transfer subunit: CPZ25_011050; dihydroorotate dehydrogenase (NAD+) catalytic subunit: CPZ25_011045.
Step 5: Orotate + 5-Phospho-alpha-D-ribose 1-diphosphate <=> Orotidine 5'-phosphate. Orotidine 5'-phosphate + Diphosphate <=> Orotate + 5-Phospho-alpha-D-ribose 1-diphosphate (R01870, EC 2.4.2.10). Catalysed by orotate phosphoribosyltransferase: CPZ25_017645.
Step 6: Orotidine 5'-phosphate <=> UMP. Orotidine 5'-phosphate <=> UMP + CO2 (R00965, EC 4.1.1.23). Catalysed by orotidine-5'-phosphate decarboxylase: pyrF (CPZ25_011055).

[Reaction sequence 11]
Step 1: L-Glutamate <=> N-Acetyl-L-glutamate. Acetyl-CoA + L-Glutamate <=> CoA + N-Acetyl-L-glutamate (R00259, EC 2.3.1.1). Catalysed by glutamate N-acetyltransferase / amino-acid N-acetyltransferase: CPZ25_003335.
Step 2: N-Acetyl-L-glutamate <=> N-Acetyl-L-glutamate 5-phosphate. ATP + N-Acetyl-L-glutamate <=> ADP + N-Acetyl-L-glutamate 5-phosphate (R02649, EC 2.7.2.8). Catalysed by acetylglutamate kinase: argB (CPZ25_003340).
Step 3: N-Acetyl-L-glutamate 5-phosphate <=> N-Acetyl-L-glutamate 5-semialdehyde. N-Acetyl-L-glutamate 5-semialdehyde + Orthophosphate + NADP+ <=> N-Acetyl-L-glutamate 5-phosphate + NADPH + H+ (R03443, EC 1.2.1.38). Catalysed by N-acetyl-gamma-glutamyl-phosphate reductase: CPZ25_003330.
Step 4: N-Acetyl-L-glutamate 5-semialdehyde <=> N-Acetylornithine. N-Acetylornithine + 2-Oxoglutarate <=> N-Acetyl-L-glutamate 5-semialdehyde + L-Glutamate (R02283, EC 2.6.1.11). Catalysed by acetylornithine/N-succinyldiaminopimelate aminotransferase: CPZ25_003345.
Step 5: N-Acetylornithine <=> L-Ornithine. N-Acetylornithine + L-Glutamate <=> L-Ornithine + N-Acetyl-L-glutamate (R02282, EC 2.3.1.35). Catalysed by glutamate N-acetyltransferase / amino-acid N-acetyltransferase: CPZ25_003335.

[Reaction sequence 12]
Step 1: Oxaloacetate + Acetyl-CoA <=> Citrate. Citrate + CoA <=> Acetyl-CoA + H2O + Oxaloacetate (R00351, EC 2.3.3.1, 2.3.3.3, 2.3.3.5). Catalysed by citrate synthase: CPZ25_003670; citrate (Re)-synthase: CPZ25_009790.
Step 2: Citrate <=> Isocitrate. Citrate <=> cis-Aconitate + H2O (R01325, EC 4.2.1.3). Catalysed by aconitate hydratase: CPZ25_009785. Then: Isocitrate <=> cis-Aconitate + H2O (R01900, EC 4.2.1.3). Catalysed by aconitate hydratase: CPZ25_009785. Alternatively: Citrate <=> Isocitrate (R01324, EC 4.2.1.3). Catalysed by aconitate hydratase: CPZ25_009785.
Step 3: Isocitrate <=> 2-Oxoglutarate. Isocitrate + NAD+ <=> 2-Oxoglutarate + CO2 + NADH + H+ (R00709, EC 1.1.1.41). Catalysed by isocitrate dehydrogenase (NAD+): CPZ25_000985.

[Reaction sequence 13]
Step 1: L-Aspartate <=> Iminoaspartate. L-Aspartate + Oxygen <=> Iminoaspartate + Hydrogen peroxide (R00481, EC 1.4.3.16). Catalysed by L-aspartate oxidase: CPZ25_007885.
Step 2: Iminoaspartate <=> Quinolinate. Quinolinate + 2 H2O + Orthophosphate <=> Iminoaspartate + Glycerone phosphate (R04292, EC 2.5.1.72). Catalysed by quinolinate synthase: CPZ25_007890.
Step 3: Quinolinate <=> Nicotinate D-ribonucleotide. Nicotinate D-ribonucleotide + Diphosphate + CO2 <=> Quinolinate + 5-Phospho-alpha-D-ribose 1-diphosphate (R03348, EC 2.4.2.19). Catalysed by nicotinate-nucleotide pyrophosphorylase (carboxylating): nadC (CPZ25_007880).
Step 4: Nicotinate D-ribonucleotide <=> Deamino-NAD+. ATP + Nicotinate D-ribonucleotide <=> Diphosphate + Deamino-NAD+ (R03005, EC 2.7.7.18). Catalysed by nicotinate-nucleotide adenylyltransferase: CPZ25_001635.
Step 5: Deamino-NAD+ <=> NAD+. ATP + Deamino-NAD+ + L-Glutamine + H2O <=> AMP + Diphosphate + NAD+ + L-Glutamate (R00257, EC 6.3.5.1). Catalysed by NAD+ synthase (glutamine-hydrolysing): CPZ25_010800.

[Reaction sequence 14]
Step 1: D-Fructose 6-phosphate + D-Glyceraldehyde 3-phosphate <=> D-Erythrose 4-phosphate + D-Xylulose 5-phosphate (R01067, EC 2.2.1.1). Catalysed by transketolase: CPZ25_010080, CPZ25_010085, CPZ25_010840, CPZ25_010845.
Step 2: D-Erythrose 4-phosphate + D-Fructose 6-phosphate <=> Sedoheptulose 7-phosphate + D-Glyceraldehyde 3-phosphate. Sedoheptulose 7-phosphate + D-Glyceraldehyde 3-phosphate <=> D-Erythrose 4-phosphate + D-Fructose 6-phosphate (R08575, EC 2.2.1.2). Catalysed by transaldolase: fsa (CPZ25_018615).
Step 3: Sedoheptulose 7-phosphate + D-Glyceraldehyde 3-phosphate <=> D-Ribose 5-phosphate + D-Xylulose 5-phosphate (R01641, EC 2.2.1.1). Catalysed by transketolase: CPZ25_010080, CPZ25_010085, CPZ25_010840, CPZ25_010845.
Step 4: D-Xylulose 5-phosphate <=> D-Ribulose 5-phosphate. D-Ribulose 5-phosphate <=> D-Xylulose 5-phosphate (R01529, EC 5.1.3.1). Catalysed by ribulose-phosphate 3-epimerase: CPZ25_012855, rpe (CPZ25_013290).
Step 5: D-Ribulose 5-phosphate <=> D-Ribose 5-phosphate. D-Ribose 5-phosphate <=> D-Ribulose 5-phosphate (R01056, EC 5.3.1.6). Catalysed by ribose 5-phosphate isomerase B: rpiB (CPZ25_010920), CPZ25_014535.

[Reaction sequence 15]
Step 1: Pantothenate <=> D-4'-Phosphopantothenate. ATP + Pantothenate <=> ADP + D-4'-Phosphopantothenate (R03018, EC 2.7.1.33). Catalysed by type III pantothenate kinase: CPZ25_009135.

This pathway is Metabolic pathways - Eubacterium maltosivorans.
KEGG pathway emt01100
Class: Pathway map
